# RNA degradation - Lawsonia intracellularis PHE/MN1-00
KEGG pathway lip03018
Organism: Lawsonia intracellularis PHE/MN1-00 (Prokaryotes > Bacteria > Thermodesulfobacteriota > Lawsonia)
Projected from a reference pathway through KEGG orthologs, so not all of it need apply to this organism.
Class: Genetic Information Processing > Folding, sorting and degradation

[Genes]
* rne (LI0771): Ribonucleases G and E [K08300; EC 3.1.26.12]
* eno (LI0091): Enolase (2-phosphoglycerate dehydratase) [K01689; EC 4.2.1.11]
* pnpA (LI1006): Polyribonucleotide nucleotidyltransferase (polynucleotide phosphorylase) [K00962; EC 2.7.7.8]
* rnb (LI0594): Exoribonuclease R [K12573; EC 3.1.13.1]
* rho (LI0264): transcription termination factor [K03628]
* LI0802: predicted HD superfamily hydrolase [K18682; EC 3.1.-.-]
* LI0561: predicted hydrolase of the metallo-beta-lactamase superfamily [K12574; EC 3.1.-.-]
* pfp (LI0052): 6-phosphofructokinase [K00850; EC 2.7.1.11]
* dnaK (LI0912): Molecular chaperone dnaK [K04043]
* LI0625: GroEL/HSP60 homolog [K04077; EC 5.6.1.7]
